Cardiolipin Biosynthesis CL(20:4(5Z,8Z,11Z,14Z)/16:1(9Z)/14:0/20:3(11Z,14Z,17Z)) (SMP0316343)

Organism: Mus musculus
Category: Metabolite Pathway / Metabolic

Description:
Cardiolipin (CL) is an important component of the inner mitochondrial membrane where it constitutes about 20% of the total lipid composition. It is essential for the optimal function of numerous enzymes that are involved in mitochondrial energy metabolism (Wikipedia). Cardiolipin biosynthesis occurs mainly in the mitochondria, but there also exists an alternative synthesis route for CDP-diacylglycerol that takes place in the endoplasmic reticulum. This second route may supplement this pathway. All membrane-localized enzymes are coloured dark green in the image. First, dihydroxyacetone phosphate (or glycerone phosphate) from glycolysis is used by the cytosolic enzyme glycerol-3-phosphate dehydrogenase [NAD(+)] to synthesize sn-glycerol 3-phosphate. Second, the mitochondrial outer membrane enzyme glycerol-3-phosphate acyltransferase esterifies an acyl-group to the sn-1 position of sn-glycerol 3-phosphate to form 1-acyl-sn-glycerol 3-phosphate (lysophosphatidic acid or LPA). Third, the enzyme 1-acyl-sn-glycerol-3-phosphate acyltransferase converts LPA into phosphatidic acid (PA or 1,2-diacyl-sn-glycerol 3-phosphate) by esterifying an acyl-group to the sn-2 position of the glycerol backbone. PA is then transferred to the inner mitochondrial membrane to continue cardiolipin synthesis. Fourth, magnesium-dependent phosphatidate cytidylyltransferase catalyzes the conversion of PA into CDP-diacylglycerol. Fifth, CDP-diacylglycerol--glycerol-3-phosphate 3-phosphatidyltransferase synthesizes phosphatidylglycerophosphate (PGP). Sixth, phosphatidylglycerophosphatase and protein-tyrosine phosphatase dephosphorylates PGP to form phosphatidylglycerol (PG). Last, cardiolipin synthase catalyzes the synthesis of cardiolipin by transferring a phosphatidyl group from a second CDP-diacylglycerol to PG. It requires a divalent metal cation cofactor.

Reactions among these elements:
1. Dihydroxyacetone phosphate + NADH => Glycerol 3-phosphate + NAD; enzyme: Glycerol-3-phosphate dehydrogenase [NAD(+)], cytoplasmic (Gpd1)
2. Arachidonyl-CoA + Glycerol 3-phosphate => Coenzyme A + LysoPA(20:4(5Z,8Z,11Z,14Z)/0:0); enzyme: Glycerol-3-phosphate acyltransferase (Gpam)
3. LysoPA(20:4(5Z,8Z,11Z,14Z)/0:0) + Palmitoleyl-CoA => PA(20:4(5Z,8Z,11Z,14Z)/16:1(9Z)) + Coenzyme A; enzyme: 1-Acyl-sn-glycerol-3-phosphate acyltransferase epsilon (Agpat5)
4. Cytidine triphosphate + PA(20:4(5Z,8Z,11Z,14Z)/16:1(9Z)) => Pyrophosphate + CDP-DG(20:4(5Z,8Z,11Z,14Z)/16:1(9Z)); enzyme: Phosphatidate cytidylyltransferase 2 (Cds2)
5. CDP-DG(20:4(5Z,8Z,11Z,14Z)/16:1(9Z)) + Glycerol 3-phosphate => PGP(20:4(5Z,8Z,11Z,14Z)/16:1(9Z)) + Cytidine monophosphate; enzyme: CDP-diacylglycerol--glycerol-3-phosphate 3-phosphatidyltransferase, mitochondrial (Pgs1)

Proteins:
Glycerol-3-phosphate dehydrogenase [NAD(+)], cytoplasmic (Gpd1, P13707); Glycerol-3-phosphate dehydrogenase [NAD(+)], cytoplasmic (Gpd1, Q5DTS5); 1-Acyl-sn-glycerol-3-phosphate acyltransferase epsilon (Agpat5, Q9D1E8); 1-acyl-sn-glycerol-3-phosphate acyltransferase epsilon (Agpat5, Q8CGN6); Phosphatidate cytidylyltransferase 2 (Cds2, Q99L43); Phosphatidate cytidylyltransferase 2 (Cds2, Q6NSU1); CDP-diacylglycerol--glycerol-3-phosphate 3-phosphatidyltransferase, mitochondrial (Pgs1, Q8BHF7); CDP-diacylglycerol--glycerol-3-phosphate 3-phosphatidyltransferase, mitochondrial (Pgs1, Q8R4R7); Phosphatidylglycerophosphatase and protein-tyrosine phosphatase 1 (Ptpmt1, Q66GT5); Phosphatidylglycerophosphatase and protein-tyrosine phosphatase 1 (Ptpmt1, Q9D622); Glycerol-3-phosphate acyltransferase; Cardiolipin synthase

Genes in the diagram:
Gpam, Crls1

Metabolites:
Arachidonyl-CoA; CDP-DG(20:4(5Z,8Z,11Z,14Z)/16:1(9Z)); Coenzyme A; Cytidine monophosphate; Cytidine triphosphate; Dihydroxyacetone phosphate; Glycerol 3-phosphate; Hydrogen Ion; LysoPA(20:4(5Z,8Z,11Z,14Z)/0:0); NAD; NADH; PA(20:4(5Z,8Z,11Z,14Z)/16:1(9Z)); Palmitoleyl-CoA; PG(16:0/16:0); PGP(20:4(5Z,8Z,11Z,14Z)/16:1(9Z)); Phosphate; Pyrophosphate; Water

References:
PMID 3027100, PMID 3755721, PMID 3015943, PMID 1721057, PMID 16682971, PMID 16141072